Lysine biosynthesis in an organism or community that the file does not name
Subsystem of lane122s000534_megahit (franciscozorrilla/soil_auxo), a genome-scale metabolic model of an organism or community that the file does not name. It holds 4 reactions.
The model file names no subsystems; reactions are grouped by the subsystem or pathway that their identifiers have in BiGG, VMH, KEGG or MetaCyc, so a group may be only a fragment of its pathway.

1. Dihydrodipicolinate reductase (NADH) reversible, EC 1.3.1.26
   2,3-Dihydrodipicolinate + H+ + NADH => NAD+ + 2,3,4,5-Tetrahydrodipicolinate  (cytosol)
   MetaNetX MNXR134417

2. L-2,3,4,5-tetrahydrodipicolinate N2-acetyltransferase, EC 2.3.1.-, 2.3.1.89
   Acetyl-CoA + H2O + 2,3,4,5-Tetrahydrodipicolinate <=> CoA + N-Acetyl-L-2-amino-6-oxopimelate  (cytosol)
   Rhea 13085, 13086; KEGG R04364; MetaNetX MNXR95864

3. E N-acetyl-L,L-diaminopimelate aminotransferase, EC 2.6.1.-
   L-Glutamate + N-Acetyl-L-2-amino-6-oxopimelate <=> 2-Oxoglutarate + N6-Acetyl-LL-2,6-diaminoheptanedioate  (cytosol)
   Rhea 25315, 25316; KEGG R04467; MetaNetX MNXR95434

4. N-acetyl-L,L-diaminopimelate deacetylase, EC 3.5.1.47
   H2O + N6-Acetyl-LL-2,6-diaminoheptanedioate <=> LL-2,6-Diaminoheptanedioate + Acetate  (cytosol)
   Rhea 20405, 20406; KEGG R02733; MetaNetX MNXR97140